# Lysine degradation - Dolichospermum sp. DET69
KEGG pathway dot00310
Organism: Dolichospermum sp. DET69 (Prokaryotes > Bacteria > Cyanobacteriota > Dolichospermum)
Projected from a reference pathway through KEGG orthologs, so not all of it need apply to this organism.
Only part of this genome's gene assignments is listed here.
Class: Metabolism > Amino acid metabolism

Reactions:
  (S)-2-Hydroxyglutarate => 2-Oxoglutarate. (S)-2-Hydroxyglutarate + Quinone <=> 2-Oxoglutarate + Hydroquinone (R12217, EC 1.1.5.13). Catalysed by (S)-2-hydroxyglutarate dehydrogenase: lhgO (EZY12_10310).
  Enzyme N6-(dihydrolipoyl)lysine => Enzyme N6-(lipoyl)lysine. Enzyme N6-(dihydrolipoyl)lysine + NAD+ <=> Enzyme N6-(lipoyl)lysine + NADH + H+ (R07618, EC 1.8.1.4). Catalysed by dihydrolipoyl dehydrogenase: lpdA (EZY12_05040).
